AGORA 1.03 Bifidobacterium longum E18: Arginine and proline metabolism
Organism: Bifidobacterium longum E18
16 reactions and 13 genes.

- 5-Deoxyadenosine + H2O => 5-deoxyribose + Adenine in the cytosol. 5-deoxyadenosine nuclosidase, no gene assigned.
- trans-Aconitate + S-Adenosyl-L-methionine => E-3-carboxy-2-pentenedioate 6-methyl ester + S-Adenosyl-L-homocysteine in the cytosol. Trans-aconitate methyltransferase (EC 2.1.1.144), encoded by 1322347.3.peg.1439.
- N(2)-acetyl-L-ornithine + 2-Oxoglutarate <=> 2-acetamido-5-oxopentanoate + L-glutamate(1-) in the cytosol. acetylornithine transaminase (EC 2.6.1.11), encoded by 1322347.3.peg.592.
- ATP + L-glutamate(1-) => ADP + L-Glutamate 5-phosphate in the cytosol. glutamate 5-kinase (EC 2.7.2.11), encoded by 1322347.3.peg.1992.
- L-Glutamate 5-phosphate + H+ + NADPH <=> L-Glutamate 5-semialdehyde + NADP+ + phosphate in the cytosol. Glutamate-5-semialdehyde dehydrogenase, reversible, encoded by 1322347.3.peg.622.
- N(2)-acetyl-L-ornithine + L-glutamate(1-) <=> N-acetyl-L-glutamate(2-) + Ornithine in the cytosol. ornithine transacetylase (EC 2.3.1.35), encoded by 1322347.3.peg.590.
- N-acetyl-L-glutamate(2-) + ATP => N-acetyl-L-gamma-glutamyl phosphate(3-) + ADP in the cytosol. acetylglutamate kinase (EC 2.7.2.8), encoded by 1322347.3.peg.591.
- S-Adenosyl-L-methionine + H+ <=> S-Adenosylmethioninamine + CO2 in the cytosol. Adenosylmethionine decarboxylase, no gene assigned.
- 4-Guanidinobutanamide + H2O => 4-Guanidinobutanoate + Ammonium in the cytosol. amidase (EC 3.5.1.4), encoded by 1322347.3.peg.953.
- H2O + 2-Phenylacetamide => Ammonium + phenylacetate in the cytosol. amidase (EC 3.5.1.11, 3.5.1.4), encoded by 1322347.3.peg.953.
- Acetamide + H2O => acetate + Ammonium in the cytosol. amidase (EC 3.5.1.4), encoded by 1322347.3.peg.953.
- Acrylamide + H2O => acrylate + Ammonium in the cytosol. amidase (EC 3.5.1.4), encoded by 1322347.3.peg.953.
- 2-Oxoglutarate + erythro-4-hydroxy-L-glutamate(1-) => 4-hydroxy-2-oxoglutarate(2-) + L-glutamate(1-) in the cytosol. L-Erythro-4-Hydroxyglutamate:2-Oxoglutarate Aminotransferase (EC 2.6.1.23), encoded by 1322347.3.peg.14 or 1322347.3.peg.998 or 1322347.3.peg.1993 or 1322347.3.peg.1149.
- 5-Methylthioadenosine + H2O => 5-Methylthio-D-ribose + Adenine in the cytosol. methylthioadenosine nucleosidase (EC 3.2.2.16, 3.2.2.9), encoded by 1322347.3.peg.302 and 1322347.3.peg.302.
- NADP+ + L-proline <=> 1-Pyrroline-5-carboxylate + 2 H+ + NADPH in the cytosol. L-ProlineNADP+ 5-oxidoreductase, encoded by 1322347.3.peg.743.
- NAD+ + L-proline => 1-Pyrroline-5-carboxylate + 2 H+ + NADH in the cytosol. L-ProlineNAD+ 5-Oxidoreductase (EC 1.5.1.2, 1.5.99.8), encoded by 1322347.3.peg.743.